Pathway: Caprolactam degradation - Bordetella genomosp. 13
KEGG pathway bgm00930
Organism: Bordetella genomosp. 13 (Prokaryotes > Bacteria > Betaproteobacteria > Bordetella)
The steps and any description are KEGG's general ones. This genome's genes are matched to them by orthology.
Only part of this genome's gene assignments is listed here.
Class: Metabolism > Xenobiotics biodegradation and metabolism

## Reactions
epsilon-Caprolactone => 6-Hydroxyhexanoic acid. epsilon-Caprolactone + H2O <=> 6-Hydroxyhexanoic acid (R03751, EC 3.1.1.17). Catalysed by gluconolactonase: CAL15_12585, CAL15_14745.
5-Carboxy-2-pentenoyl-CoA => (3S)-3-Hydroxyadipyl-CoA. 5-Carboxy-2-pentenoyl-CoA + H2O <=> (3S)-3-Hydroxyadipyl-CoA (R06942, EC 4.2.1.17). Catalysed by 3-hydroxyacyl-CoA dehydrogenase / enoyl-CoA hydratase / 3-hydroxybutyryl-CoA epimerase: CAL15_11440.
(3S)-3-Hydroxyadipyl-CoA => 3-Oxoadipyl-CoA. (3S)-3-Hydroxyadipyl-CoA + NAD+ <=> 3-Oxoadipyl-CoA + NADH + H+ (R06941, EC 1.1.1.35). Catalysed by 3-hydroxyacyl-CoA dehydrogenase / enoyl-CoA hydratase / 3-hydroxybutyryl-CoA epimerase: CAL15_11440.
Cyclohexyl isocyanide => N-Cyclohexylformamide. N-Cyclohexylformamide <=> Cyclohexyl isocyanide + H2O (R05771, EC 4.2.1.103). Catalysed by cyclohexyl-isocyanide hydratase: CAL15_16450.
